One subsystem of AGORA2 Salmonella enterica subsp enterica serovar Agona str 50 E 08, a genome-scale metabolic model of Salmonella enterica subsp enterica serovar Agona str 50 E 08, version 2.01: 17 reactions and 23 genes.

1. 5aizc decarboxylase, EC 4.1.1.21
   5-amino-1-(5-phospho-D-ribosyl)imidazole-4-carboxylate + H+ -> 5-amino-1-(5-phospho-D-ribosyl)imidazole + CO2  (cytosol)
   Genes: (SA50_RS20885 and SA50_RS20880) or SA50_RS20885 or SA50_RS20880

2. 5-Hydroxyisourate amidohydrolase
   5-Hydroxyisourate + H2O <-> 5-Hydroxy-2-oxo-4-ureido-2,5-dihydro-1H-imidazole-5-carboxylate + H+  (cytosol)
   Genes: SA50_RS11320 or WP_000126601.1 or WP_000459942.1

3. Adenosine Deaminase, EC 3.5.4.4
   Adenosine + H2O + H+ -> Inosine + Ammonium  (cytosol)
   Genes: WP_000565565.1 or SA50_RS12730

4. Purine-Nucleoside Phosphorylase (Inosine), EC 2.4.2.1, 2.4.2.15
   Inosine + phosphate <-> Hypoxanthine + alpha-D-Ribose 1-phosphate  (cytosol)
   Genes: SA50_RS26565 or SA50_RS12830 or (WP_001119748.1 or WP_000224864.1)

5. Purine-Nucleoside Phosphorylase (Deoxyinosine), EC 2.4.2.1, 2.4.2.4
   Deoxyinosine + phosphate <-> 2-Deoxy-D-ribose 1-phosphate + Hypoxanthine  (cytosol)
   Genes: SA50_RS26565 or SA50_RS12830 or (WP_000224864.1 or WP_001119748.1)

6. Purine-Nucleoside Phosphorylase (Deoxyadenosine), EC 2.4.2.1
   2-deoxyadenosine + phosphate <-> 2-Deoxy-D-ribose 1-phosphate + Adenine  (cytosol)
   Genes: SA50_RS26565 or SA50_RS12830 or (WP_001119748.1 or WP_000224864.1)

7. Purine-Nucleoside Phosphorylase (Deoxyguanosine), EC 2.4.2.1, 2.4.2.4
   Deoxyguanosine + phosphate <-> 2-Deoxy-D-ribose 1-phosphate + Guanine  (cytosol)
   Genes: SA50_RS26565 or SA50_RS12830 or (WP_000224864.1 or WP_001119748.1)

8. Guanine Deaminase, EC 3.5.4.3
   Guanine + H2O + H+ -> Ammonium + Xanthine  (cytosol)
   Genes: SA50_RS12730 or WP_000565565.1

9. Xanthine phosphoribosyltransferase, reversible, EC 2.4.2.22, 2.4.2.8
   Diphosphate + Xanthosine 5-phosphate <-> 5-Phospho-alpha-D-ribose 1-diphosphate + Xanthine  (cytosol)
   Genes: SA50_RS23920 or SA50_RS19550 or WP_001292018.1

10. Purine-Nucleoside Phosphorylase (Guanosine), EC 2.4.2.1, 2.4.2.15
   Guanosine + phosphate <-> Guanine + alpha-D-Ribose 1-phosphate  (cytosol)
   Genes: SA50_RS26565 or SA50_RS12830 or (WP_000224864.1 or WP_001119748.1)

11. Purine nucleoside:orthophosphate ribosyltransferase
   Nebularine + phosphate <-> Purine + alpha-D-Ribose 1-phosphate  (cytosol)
   Genes: WP_001119748.1 or WP_000224864.1

12. adenosine hydrolase, EC 3.2.2.8
   Adenosine + H2O -> Adenine + D-ribose  (cytosol)
   Genes: SA50_RS26175

13. allantoinase, EC 3.5.2.5
   Allantoin + H2O -> allantoate + H+  (cytosol)
   Genes: SA50_RS20935

14. Allantoate amidinohydrolase, EC 3.5.3.4
   allantoate + H2O <-> (-)-Ureidoglycolate + Urea  (cytosol)
   Genes: WP_000195681.1

15. ureidoglycolate dehydrogenase, EC 1.1.1.154
   NAD+ + (-)-Ureidoglycolate -> H+ + NADH + Oxalureate  (cytosol)
   Genes: (WP_000703929.1 or WP_000104231.1 or SA50_RS20910) or (WP_000104231.1 or SA50_RS20910 or WP_000703929.1)

16. (S)-urdglyc[c]:nad[c]P+ oxidoreductase, EC 1.1.1.154
   NADP+ + (-)-Ureidoglycolate <-> H+ + NADPH + Oxalureate  (cytosol)
   Genes: (WP_000703929.1 or WP_000104231.1 or SA50_RS20910) or (WP_000104231.1 or SA50_RS20910 or WP_000703929.1)

17. 5-Nucleotidase (IMP), EC 3.1.3.5, 3.1.3.99
   H2O + IMP -> Inosine + phosphate  (cytosol)
   Genes: SA50_RS26260 or SA50_RS21075 or SA50_RS19675

Genes: SA50_RS20885, SA50_RS20880, SA50_RS11320, WP_000126601.1, WP_000459942.1, WP_000565565.1, SA50_RS12730, SA50_RS26175, WP_000195681.1, SA50_RS20935, SA50_RS26260, SA50_RS21075, SA50_RS19675, WP_001119748.1, WP_000224864.1, SA50_RS26565, SA50_RS12830, WP_000703929.1, WP_000104231.1, SA50_RS20910, SA50_RS23920, SA50_RS19550, WP_001292018.1

Subsystem: Purine catabolism